Inositol phosphate metabolism in an organism or community that the file does not name
Subsystem of SRR9220395.asm1 (Gibbons-Lab/2021_microbiome_course_data), a genome-scale metabolic model of an organism or community that the file does not name. It holds 3 reactions and 2 genes.
The model file names no subsystems; reactions are grouped by the subsystem or pathway that their identifiers have in BiGG, VMH, KEGG or MetaCyc, so a group may be only a fragment of its pathway.

- D-Glucose 6-phosphate -> 1D-myo-Inositol 1-phosphate in the cytosol. Myo Inositol 1 phosphate synthase (EC 5.5.1.4), encoded by k141_6_9.
- D-Glucose 6-phosphate <-> 1D-myo-Inositol 3-phosphate in the cytosol. 1D-myo-inositol-3-phosphate lyase (isomerizing) (EC 5.5.1.4), no gene assigned.
- H2O + 1D-myo-Inositol 3-phosphate -> Myo-Inositol + Phosphate in the cytosol. 1D-myo-Inositol 3-phosphate phosphohydrolase (EC 3.1.3.25), encoded by k141_50_50.